One subsystem of protein (wtscott31/megasphaera-mjr8396c-gem), a genome-scale metabolic model of Bifidobacterium adolescentis: 15 reactions and 5 genes.

- H2O + CELB => 2 beta-D-Glucose in the cytosol. cellobiose glucohydrolase (EC 3.2.1.21), encoded by WP_038443813.1 or WP_038444847.1 or WP_038445254.1 or WP_038445283.1 or WP_130082329.1.
- H2O + CELB => 2 D-Glucose in the cytosol. cellobiose glucohydrolase (EC 3.2.1.21), encoded by WP_038443813.1 or WP_038444847.1 or WP_038445254.1 or WP_038445283.1 or WP_130082329.1.
- H2O + alpha-Methyl-D-glucoside <=> D-Glucose + Methanol in the cytosol. beta-glucosidase (methyl-alpha-D-glucoside) (EC 3.2.1.21), encoded by WP_038443813.1 or WP_038444847.1 or WP_038445254.1 or WP_038445283.1 or WP_130082329.1.
- H2O + beta-Methylglucoside <=> D-Glucose + Methanol in the cytosol. beta-glucosidase (EC 3.2.1.21), encoded by WP_038443813.1 or WP_038444847.1 or WP_038445254.1 or WP_038445283.1 or WP_130082329.1.
- H2O + beta-D-Glucosyl-2-coumarinate => D-Glucose + 2-Coumarinate in the cytosol. beta-D-Glucosyl-2-coumarinate glucohydrolase (EC 3.2.1.21), encoded by WP_038443813.1 or WP_038444847.1 or WP_038445254.1 or WP_038445283.1 or WP_130082329.1.
- H2O + D-Glucoside => D-Glucose + ROH in the cytosol. D-Glucoside glucohydrolase (EC 3.2.1.21), encoded by WP_038443813.1 or WP_038444847.1 or WP_038445254.1 or WP_038445283.1 or WP_130082329.1.
- H2O + Cyanoglycoside => D-Glucose + Cyanohydrin in the cytosol. Cyanoglycoside glucohydrolase (EC 3.2.1.21), encoded by WP_038443813.1 or WP_038444847.1 or WP_038445254.1 or WP_038445283.1 or WP_130082329.1.
- H2O + beta-Cellobiose => 2 beta-D-Glucose in the cytosol. cellobiose glucohydrolase (EC 3.2.1.21), encoded by WP_038443813.1 or WP_038444847.1 or WP_038445254.1 or WP_038445283.1 or WP_130082329.1.
- H2O + alpha-Cellobiose => 2 ALPHA-D-GLUCOSE in the cytosol. cellobiose glucohydrolase (EC 3.2.1.21), encoded by WP_038443813.1 or WP_038444847.1 or WP_038445254.1 or WP_038445283.1 or WP_130082329.1.
- H2O + Cyanoglycoside => beta-D-Glucose + Cyanohydrin in the cytosol. Cyanoglycoside glucohydrolase (EC 3.2.1.21), encoded by WP_038443813.1 or WP_038444847.1 or WP_038445254.1 or WP_038445283.1 or WP_130082329.1.
- H2O + Cyanoglycoside => Cyanohydrin + ALPHA-D-GLUCOSE in the cytosol. Cyanoglycoside glucohydrolase (EC 3.2.1.21), encoded by WP_038443813.1 or WP_038444847.1 or WP_038445254.1 or WP_038445283.1 or WP_130082329.1.
- H2O + beta-D-Glucosyl-2-coumarinate => beta-D-Glucose + 2-Coumarinate in the cytosol. beta-D-Glucosyl-2-coumarinate glucohydrolase (EC 3.2.1.21), encoded by WP_038443813.1 or WP_038444847.1 or WP_038445254.1 or WP_038445283.1 or WP_130082329.1.
- H2O + beta-D-Glucosyl-2-coumarinate => 2-Coumarinate + ALPHA-D-GLUCOSE in the cytosol. beta-D-Glucosyl-2-coumarinate glucohydrolase (EC 3.2.1.21), encoded by WP_038443813.1 or WP_038444847.1 or WP_038445254.1 or WP_038445283.1 or WP_130082329.1.
- H2O + Cellulose => beta-D-Glucose in the cytosol. 1,4-beta-D-Glucan glucohydrolase (EC 3.2.1.21), encoded by WP_038443813.1 or WP_038444847.1 or WP_038445254.1 or WP_038445283.1 or WP_130082329.1.
- 499 H2O + Cellulose-e0 => 500 D-Glucose in the extracellular space. Extracellular cellulose degradation (EC 3.2.1.21), encoded by WP_038443813.1 or WP_038444847.1 or WP_038445254.1 or WP_038445283.1 or WP_130082329.1.

Genes: WP_038443813.1, WP_038444847.1, WP_038445254.1, WP_038445283.1, WP_130082329.1

Subsystem: alpha-tomatine degradation